Bifidobacterium shunt in an organism or community that the file does not name
Subsystem of output_orthofinder_from_LF82 (PaulineGHG/aucomana), a genome-scale metabolic model of an organism or community that the file does not name. It holds 12 reactions and 19 genes.

- D-sedoheptulose 7-phosphate + D-glyceraldehyde 3-phosphate ⇌ D-ribose 5-phosphate + D-xylulose 5-phosphate in the cytosol. Transketolase 1, encoded by (UTI89_C3323) or (UTI89_C2789).
- D-ribose 5-phosphate ⇌ D-ribulose 5-phosphate in the cytosol. ribose-5-phosphate isomerase A, encoded by (UTI89_C3300) or (UTI89_C4685).
- D-ribulose 5-phosphate ⇌ D-xylulose 5-phosphate in the cytosol. ribulose-phosphate 3-epimerase, encoded by (UTI89_C3884) or (UTI89_C4681).
- 2-phospho-D-glycerate ⇌ H2O + phosphoenolpyruvate in the cytosol. enolase, encoded by UTI89_C3148.
- H+ + phosphoenolpyruvate + ADP → pyruvate + ATP in the cytosol. Pyruvate kinase II, encoded by (UTI89_C2058) or (UTI89_C1868).
- 2-phospho-D-glycerate ⇌ 3-phospho-D-glycerate in the cytosol. phosphoglycerate mutase gpmB, encoded by UTI89_C5168.
- 3-phospho-D-glycerate + ATP ⇌ 3-phospho-D-glyceroyl phosphate + ADP in the cytosol. Phosphoglycerate kinase, encoded by UTI89_C3309.
- D-glyceraldehyde 3-phosphate + phosphate + NAD+ ⇌ H+ + 3-phospho-D-glyceroyl phosphate + NADH in the cytosol. glyceraldehyde-3-phosphate dehydrogenase c, encoded by (UTI89_C1638) or (UTI89_C1975).
- ATP + acetate ⇌ ADP + acetyl phosphate in the cytosol. acetate kinase, encoded by (UTI89_C2579) or (UTI89_C3550).
- D-glucopyranose + ATP → D-glucopyranose 6-phosphate + ADP + H+ in the cytosol. glucokinase, encoded by UTI89_C2720.
- D-glucopyranose 6-phosphate ⇌ β-D-fructofuranose 6-phosphate in the cytosol. glucose-6-phosphate isomerase, encoded by UTI89_C4593.
- D-sedoheptulose 7-phosphate + D-glyceraldehyde 3-phosphate ⇌ β-D-fructofuranose 6-phosphate + D-erythrose 4-phosphate in the cytosol. Transaldolase B, encoded by (UTI89_C0009) or (UTI89_C2788).